Path2Models BMID000000142279: Taurine and hypotaurine metabolism
Organism: Taylorella equigenitalis 14/56
1 reaction and 1 gene.
The model assigns no subsystems; reactions are grouped by the KEGG pathway of their KEGG reaction, so a group may be only a fragment of its pathway. Arrows are two-way because the pipeline did not curate directions.

reaction | equation | compartment | EC | gene rule | PMID
L-glutamate:NAD+ oxidoreductase (deaminating) | H2O + NAD(+) + L-glutamate <=> H(+) + NADH(2-) + NH4(+) + 2-oxoglutarate | intracellular | 1.4.1.2, 1.4.1.3, 1.4.1.4 | KUK_0181 | -